Reactions with no subsystem in Rikenella microfusus DSM 15922
Subsystem of EMBL GEMs Rikenella microfusus DSM 15922, a genome-scale metabolic model of Rikenella microfusus DSM 15922. It holds 10 reactions and 6 genes.

1. Cysteine transaminase irreversible (CYSTAi), EC 2.6.1.3
   L-Glutamate + Mercaptopyruvate → 2-Oxoglutarate + L-Cysteine  (cytosol)

2. Cysteine lyase (nadph) (CYSLY3)
   L-Cysteine + H+ + NADPH → L-Alanine + Hydrogen sulfide + NADP+  (cytosol)
   Genes: WP_051214454.1

3. Biomass reaction (Growth)
   0.000215957 10-Formyltetrahydrofolate + 0.497466 L-Alanine + 0.000215957 S-Adenosyl-L-methionine + 0.286451 L-Arginine + 0.233442 L-Asparagine + 0.233442 L-Aspartate + 52.4155 ATP + 0.00504062 Calcium + 0.00504062 Chloride + 0.000557809 CoA + 9.68419e-05 Co2+ + 0.129292 CTP + 0.000686609 Cu2+ + 0.0886878 L-Cysteine + 0.0253397 DATP + 0.0261638 DCTP + 0.0261638 DGTP + 0.0253397 DTTP + 0.000215957 FAD + 0.00650293 Fe2+ + 0.00756142 Fe3+ + 0.254849 L-Glutamine + 0.254849 L-Glutamate + 0.59329 Glycine + 0.208303 GTP + 47.0666 H2O + 0.0917461 L-Histidine + 0.281354 L-Isoleucine + 0.189029 Potassium + 0.436303 L-Leucine + 0.332324 L-Lysine + 0.148832 L-Methionine + 0.00840103 Magnesium + 0.000215957 5,10-Methylenetetrahydrofolate + 0.000669178 Mn2+ + 9.68419e-05 Menaquinol 8 + 0.00177318 NAD+ + 0.000432883 NADP+ + 0.179414 L-Phenylalanine + 0.214074 L-Proline + 0.000215957 Pyridoxal 5'-phosphate + 0.000215957 Riboflavin + 0.208977 L-Serine + 0.004201 Sulfate + 0.000215957 5,6,7,8-Tetrahydrofolate + 0.000215957 Thiamine diphosphate + 0.245675 L-Threonine + 0.0550478 L-Tryptophan + 0.133541 L-Tyrosine + 0.0968419 Undecaprenyl-diphospho-N-acetylmuramoyl-(N-acetylglucosamine)-L-ala-D-glu-meso-2,6-diaminopimeloyl-D-ala-D-ala + 0.139553 UTP + 0.409798 L-Valine + 0.000330231 Zinc → 52.2462 ADP + 52.2462 H+ + 52.242 Phosphate + 0.749462 Diphosphate  (cytosol)

4. SCYSSL (SCYSSL_1)
   2 Reduced glutathione + S-Sulfo-L-cysteine ⇌ L-Cysteine + Oxidized glutathione + H+ + Sulfite  (cytosol)

5. IMP cyclohydrolase (ICH), EC 3.5.4.10
   5-Formamido-1-(5-phospho-D-ribosyl)imidazole-4-carboxamide → H2O + IMP  (cytosol)
   Genes: purH

6. Nicotinate phosphoribosyltransferase (NCTPPRT)
   Nicotinate D-ribonucleotide + Diphosphate ⇌ H+ + Nicotinate + 5-Phospho-alpha-D-ribose 1-diphosphate  (cytosol)

7. Phosphoglycerate kinase (PGK_1)
   3-Phospho-D-glyceroyl phosphate + ADP ⇌ 3-Phospho-D-glycerate + ATP  (cytosol)
   Genes: RIKMI_RS0105685

8. Phosphoglycerate mutase (PGM_1), EC 5.4.2.12
   3-Phospho-D-glycerate ⇌ D-Glycerate 2-phosphate  (cytosol)
   Genes: gpmI

9. Ferredoxin : nadp reductase (FRNDPR2r_1)
   H+ + NADH + 2 NADP+ + Ferredoxin (reduced form 4:2) → NAD+ + 2 NADPH + Ferredoxin (oxidized form 4:2)  (cytosol)
   Genes: gltA

10. Pyruvate synthase (POR_2)
   CoA + Pyruvate + Ferredoxin (oxidized form 4:2) ⇌ Acetyl-CoA + CO2 + H+ + Ferredoxin (reduced form 4:2)  (cytosol)
   Genes: nifJ

Genes: WP_051214454.1, gltA, purH, RIKMI_RS0105685, gpmI, nifJ